One subsystem of modelKMX_hLF (edkerk/pcSecYeastSpecies), a genome-scale metabolic model of an organism or community that the file does not name: 21476 reactions and 269 genes (part 77 of 103).
The model file names no subsystems; reactions are grouped by the subsystem or pathway that their identifiers have in BiGG, VMH, KEGG or MetaCyc, so a group may be only a fragment of its pathway.

reaction | equation | compartment | EC | gene rule | PMID
KLMA 80067 cycle accumulation sec acc kar2p complex | 20 H2O[endoplasmic reticulum] + 20 ATP [endoplasmic reticulum] + KLMA_80067_misf2 [endoplasmic reticulum] => 20 H+[endoplasmic reticulum] + 20 phosphate [endoplasmic reticulum] + 20 ADP [endoplasmic reticulum] + KLMA_80067_misfolding_acc [endoplasmic reticulum] | several | - | - | -
KLMA 80182 cycle accumulation sec acc kar2p complex | 80 H2O[endoplasmic reticulum] + 80 ATP [endoplasmic reticulum] + KLMA_80182_misf2 [endoplasmic reticulum] => 80 H+[endoplasmic reticulum] + 80 phosphate [endoplasmic reticulum] + 80 ADP [endoplasmic reticulum] + KLMA_80182_misfolding_acc [endoplasmic reticulum] | several | - | - | -
KLMA 80362 GPI G6 GPImisfoldII | H2O[endoplasmic reticulum] + KLMA_80362_GPI_G6_misf_G3 [endoplasmic reticulum] => 6-O-2-O-alpha-D-mannosyl-(1-2)-{alpha-D-mannosyl-2-O-((2-aminoethyl)phosphoryl)-(1-2)-alpha-D-mannosyl-(1-6)-2-O-((2-aminoethyl)phosphoryl)-alpha-D-mannosyl-(1-4)-alpha-D-glucosaminyl}-O-inositol-P-ceramide C (C26) [endoplasmic reticulum] + KLMA_80362_GPI_G6_misf_G4 [endoplasmic reticulum] | several | - | - | -
KLMA 80362 GPI G6 cycle accumulation sec acc kar2p complex | 60 H2O[endoplasmic reticulum] + 60 ATP [endoplasmic reticulum] + KLMA_80362_GPI_G6_misf2 [endoplasmic reticulum] => 60 H+[endoplasmic reticulum] + 60 phosphate [endoplasmic reticulum] + 60 ADP [endoplasmic reticulum] + KLMA_80362_GPI_G6_misfolding_acc [endoplasmic reticulum] | several | - | - | -
KLMA_10063_M9_ER demanosylation_s_ERAD3A_sec_Mns1p_complex | 2 H2O[endoplasmic reticulum] + KLMA_10063_M9_misf_G1 [endoplasmic reticulum] => 2 D-mannose [endoplasmic reticulum] + KLMA_10063_M9_misf_G2 [endoplasmic reticulum] | several | - | - | -
KLMA_10063_M9_ERNG_FL_NG_Htm1p_Pdi1P complex ER demanosylation | 2 H2O[endoplasmic reticulum] + KLMA_10063_M9_misf_G2 [endoplasmic reticulum] => 2 D-mannose [endoplasmic reticulum] + KLMA_10063_M9_misf_G3 [endoplasmic reticulum] | several | - | - | -
KLMA 10063 M9 cycle accumulation sec acc kar2p complex | 80 H2O[endoplasmic reticulum] + 80 ATP [endoplasmic reticulum] + KLMA_10063_M9_misf2 [endoplasmic reticulum] => 80 H+[endoplasmic reticulum] + 80 phosphate [endoplasmic reticulum] + 80 ADP [endoplasmic reticulum] + KLMA_10063_M9_misfolding_acc [endoplasmic reticulum] | several | - | - | -
KLMA 10595 cycle accumulation sec acc kar2p complex | 60 H2O[endoplasmic reticulum] + 60 ATP [endoplasmic reticulum] + KLMA_10595_misf2 [endoplasmic reticulum] => 60 H+[endoplasmic reticulum] + 60 phosphate [endoplasmic reticulum] + 60 ADP [endoplasmic reticulum] + KLMA_10595_misfolding_acc [endoplasmic reticulum] | several | - | - | -
KLMA_30116_GPI_G6_M9_ER demanosylation_s_ERAD3A_sec_Mns1p_complex | H2O[endoplasmic reticulum] + KLMA_30116_GPI_G6_M9_misf_G1 [endoplasmic reticulum] => D-mannose [endoplasmic reticulum] + KLMA_30116_GPI_G6_M9_misf_G2 [endoplasmic reticulum] | several | - | - | -
KLMA_30116_GPI_G6_M9_ERNG_FL_NG_Htm1p_Pdi1P complex ER demanosylation | H2O[endoplasmic reticulum] + KLMA_30116_GPI_G6_M9_misf_G2 [endoplasmic reticulum] => D-mannose [endoplasmic reticulum] + KLMA_30116_GPI_G6_M9_misf_G3 [endoplasmic reticulum] | several | - | - | -
KLMA 30116 GPI G6 M9 GPImisfoldII | H2O[endoplasmic reticulum] + KLMA_30116_GPI_G6_M9_misf_G3 [endoplasmic reticulum] => 6-O-2-O-alpha-D-mannosyl-(1-2)-{alpha-D-mannosyl-2-O-((2-aminoethyl)phosphoryl)-(1-2)-alpha-D-mannosyl-(1-6)-2-O-((2-aminoethyl)phosphoryl)-alpha-D-mannosyl-(1-4)-alpha-D-glucosaminyl}-O-inositol-P-ceramide C (C26) [endoplasmic reticulum] + KLMA_30116_GPI_G6_M9_misf_G4 [endoplasmic reticulum] | several | - | - | -
KLMA 30116 GPI G6 M9 cycle accumulation sec acc kar2p complex | 50 H2O[endoplasmic reticulum] + 50 ATP [endoplasmic reticulum] + KLMA_30116_GPI_G6_M9_misf2 [endoplasmic reticulum] => 50 H+[endoplasmic reticulum] + 50 phosphate [endoplasmic reticulum] + 50 ADP [endoplasmic reticulum] + KLMA_30116_GPI_G6_M9_misfolding_acc [endoplasmic reticulum] | several | - | - | -
KLMA_40522_OG_M1_M9_ER demanosylation_s_ERAD3A_sec_Mns1p_complex | 2 H2O[endoplasmic reticulum] + KLMA_40522_OG_M1_M9_misf_G1 [endoplasmic reticulum] => 2 D-mannose [endoplasmic reticulum] + KLMA_40522_OG_M1_M9_misf_G2 [endoplasmic reticulum] | several | - | - | -
KLMA_40522_OG_M1_M9_ERNG_FL_NG_Htm1p_Pdi1P complex ER demanosylation | 2 H2O[endoplasmic reticulum] + KLMA_40522_OG_M1_M9_misf_G2 [endoplasmic reticulum] => 2 D-mannose [endoplasmic reticulum] + KLMA_40522_OG_M1_M9_misf_G3 [endoplasmic reticulum] | several | - | - | -
KLMA 40522 OG M1 M9 cycle accumulation sec acc kar2p complex | 240 H2O[endoplasmic reticulum] + 240 ATP [endoplasmic reticulum] + KLMA_40522_OG_M1_M9_misf2 [endoplasmic reticulum] => 240 H+[endoplasmic reticulum] + 240 phosphate [endoplasmic reticulum] + 240 ADP [endoplasmic reticulum] + KLMA_40522_OG_M1_M9_misfolding_acc [endoplasmic reticulum] | several | - | - | -
KLMA_50194_M9_ER demanosylation_s_ERAD3A_sec_Mns1p_complex | H2O[endoplasmic reticulum] + KLMA_50194_M9_misf_G1 [endoplasmic reticulum] => D-mannose [endoplasmic reticulum] + KLMA_50194_M9_misf_G2 [endoplasmic reticulum] | several | - | - | -
KLMA_50194_M9_ERNG_FL_NG_Htm1p_Pdi1P complex ER demanosylation | H2O[endoplasmic reticulum] + KLMA_50194_M9_misf_G2 [endoplasmic reticulum] => D-mannose [endoplasmic reticulum] + KLMA_50194_M9_misf_G3 [endoplasmic reticulum] | several | - | - | -
KLMA 50194 M9 cycle accumulation sec acc kar2p complex | 40 H2O[endoplasmic reticulum] + 40 ATP [endoplasmic reticulum] + KLMA_50194_M9_misf2 [endoplasmic reticulum] => 40 H+[endoplasmic reticulum] + 40 phosphate [endoplasmic reticulum] + 40 ADP [endoplasmic reticulum] + KLMA_50194_M9_misfolding_acc [endoplasmic reticulum] | several | - | - | -
KLMA 70068 cycle accumulation sec acc kar2p complex | 20 H2O[endoplasmic reticulum] + 20 ATP [endoplasmic reticulum] + KLMA_70068_misf2 [endoplasmic reticulum] => 20 H+[endoplasmic reticulum] + 20 phosphate [endoplasmic reticulum] + 20 ADP [endoplasmic reticulum] + KLMA_70068_misfolding_acc [endoplasmic reticulum] | several | - | - | -
hLF_DSB_PDI_BIP_NEFS_complex Formation of folding complex with Kar2ATP and disulfide bond formation | 17.3 H2O[endoplasmic reticulum] + 17.3 ATP [endoplasmic reticulum] + hLF [endoplasmic reticulum] => 17.3 H+[endoplasmic reticulum] + 17.3 phosphate [endoplasmic reticulum] + 17.3 ADP [endoplasmic reticulum] + hLF_Kar2ATPcplx [endoplasmic reticulum] | several | - | - | -
hLF_DSB_ERNG_FLI_NG_Cwh41p_complex ER Glycan trimming I | 4 H2O[endoplasmic reticulum] + hLF_DSB_G3M9 [endoplasmic reticulum] => 4 D-glucose[endoplasmic reticulum] + hLF_DSB_G2M9 [endoplasmic reticulum] | several | - | - | -
hLF_DSB_ERNG_FLII_NG_Rot2p_complex ER Glycan trimming II | 4 H2O[endoplasmic reticulum] + hLF_DSB_G2M9 [endoplasmic reticulum] => 4 D-glucose[endoplasmic reticulum] + hLF_DSB_G1M9 [endoplasmic reticulum] | several | - | - | -
hLF_DSB_ERNG_FLIII_NG_Rot2p_complex ER Glycan trimming III | 4 H2O[endoplasmic reticulum] + hLF_DSB_G1M9 [endoplasmic reticulum] => 4 D-glucose[endoplasmic reticulum] + hLF_DSB_M9 [endoplasmic reticulum] | several | - | - | -
hLF_DSB_ERNG_FLIV_NG_Mns1p_complex ER demanosylation I | 4 H2O[endoplasmic reticulum] + hLF_DSB_M9 [endoplasmic reticulum] => 4 D-mannose [endoplasmic reticulum] + hLF_DSB_M8 [endoplasmic reticulum] | several | - | - | -
hLF_DSB_M8_s_COPII_normal_ERGL1A_sec_Sec12p_Sar1p_Sec23p_Sec24p_Erv29p_Bet1p_Bos1p_complex Pre budding complex forming for soluble proteins | H2O[endoplasmic reticulum] + GTP [endoplasmic reticulum] + hLF_DSB_M8 [endoplasmic reticulum] => H+[endoplasmic reticulum] + GDP [endoplasmic reticulum] + phosphate [endoplasmic reticulum] + hLF_DSB_M8_COP_coated [endoplasmic reticulum] | several | - | - | -
hLF_DSB_M8_COPII_common_ERGLA_Sec12p_Sar1p_Sec23p_Sec24p_Erv29p COPII formation | hLF_DSB_M8_COP_coated [endoplasmic reticulum] => hLF_DSB_M8_COP_coated [cytoplasm] | several | - | - | -
hLF_DSB_M8_COPII_common_ERGLA_Ypt1p_Uso1p_bug1p_Bet3p_Bet5p_Trs20p_Trs23p_Trs31p_Trs33p COPII fusion | H2O [cytoplasm] + GTP [cytoplasm] + hLF_DSB_M8_COP_coated [cytoplasm] => H+ [cytoplasm] + phosphate [cytoplasm] + GDP [cytoplasm] + hLF_DSB_M8 [Golgi] | several | - | - | -
hLF DSB M9 ERAD misfold sec Kar2p complex | 17 H2O[endoplasmic reticulum] + 17 ATP [endoplasmic reticulum] + hLF_DSB_M9 [endoplasmic reticulum] => 17 H+[endoplasmic reticulum] + 17 phosphate [endoplasmic reticulum] + 17 ADP [endoplasmic reticulum] + hLF_DSB_M9_misf [endoplasmic reticulum] | several | - | - | -
hLF Signal peptidase | H2O [cytoplasm] + hLF_translocate_3 [cytoplasm] => hLF [endoplasmic reticulum] + hLF_sp [endoplasmic reticulum] | several | - | - | -
hLF_export sp to cytosol | hLF_sp [endoplasmic reticulum] => hLF_sp [cytoplasm] | several | - | - | -
hLF_DSB_M9_Survaliancecplx formation of misfoled protein_Yos9p_Hrd1p_Hrd3p | 8 Ubiquitin for Transfer [cytoplasm] + hLF_DSB_M9_misf_G5 [endoplasmic reticulum] => 8 Ubiquitin [cytoplasm] + hLF_DSB_M9_misf_G6 [cytoplasm] | several | - | - | -
hLF DSB M9 ERAD sec Dsk2p Rad23p Png1p Uba1p complex | hLF_DSB_M9_misf_G6 [cytoplasm] => 8 N-acetyl-alpha-D-glucosamine 1-phosphate [cytoplasm] + 28 D-mannose [endoplasmic reticulum] + hLF_misfolding [cytoplasm] | several | - | - | -
hLF DSB M8 GNG G4 mature HDSVI Arf1p Pep12p Swa2p Chc1p Clc1p Apl4p Apl2p Apm1p Aps1p | H2O [cytoplasm] + GTP [cytoplasm] + hLF_DSB_M8_GNG_G4_mature [Golgi] => H+ [cytoplasm] + phosphate [cytoplasm] + GDP [cytoplasm] + hLF_DSB_M8_GNG_G4_mature [cell envelope] | several | - | - | -
hLF DSB M8 GNG G4 mature HDSVII Vps1p Chc1p Clc1p | H2O [cytoplasm] + GTP [cytoplasm] + hLF_DSB_M8_GNG_G4_mature [cell envelope] => H+ [cytoplasm] + phosphate [cytoplasm] + GDP [cytoplasm] + hLF_folding [extracellular] | several | - | - | -
NADH:ferricytochrome-b5 oxidoreductase | NADH [cytoplasm] + 2 ferricytochrome b5 [mitochondrion] => H+ [mitochondrion] + NAD [mitochondrion] + 2 ferrocytochrome b5 [mitochondrion] | several | - | KLMA_40343 | -
NADH:ferricytochrome-b5 oxidoreductase | H+ [mitochondrion] + NAD [mitochondrion] + 2 ferrocytochrome b5 [mitochondrion] => NADH [cytoplasm] + 2 ferricytochrome b5 [mitochondrion] | several | - | KLMA_40343 | -
NADH:ferricytochrome-b5 oxidoreductase | NADH [cytoplasm] + 2 ferricytochrome b5 [mitochondrion] => H+ [mitochondrion] + NAD [mitochondrion] + 2 ferrocytochrome b5 [mitochondrion] | several | - | KLMA_20468 | -
NADH:ferricytochrome-b5 oxidoreductase | H+ [mitochondrion] + NAD [mitochondrion] + 2 ferrocytochrome b5 [mitochondrion] => NADH [cytoplasm] + 2 ferricytochrome b5 [mitochondrion] | several | - | KLMA_20468 | -
NADH:ferricytochrome-b5 oxidoreductase | NADH [cytoplasm] + 2 ferricytochrome b5 [mitochondrion] => H+ [mitochondrion] + NAD [mitochondrion] + 2 ferrocytochrome b5 [mitochondrion] | several | - | KLMA_70262 | -
NADH:ferricytochrome-b5 oxidoreductase | H+ [mitochondrion] + NAD [mitochondrion] + 2 ferrocytochrome b5 [mitochondrion] => NADH [cytoplasm] + 2 ferricytochrome b5 [mitochondrion] | several | - | KLMA_70262 | -
4 ferrocytochrome c[m]+6 H+[m]+oxygen[m]=>4 ferricytochrome c[m]+6 H+[c]+2 H2O[m] | 6 H+ [mitochondrion] + 4 ferrocytochrome c [mitochondrion] + oxygen [mitochondrion] => 6 H+ [cytoplasm] + 2 H2O [mitochondrion] + 4 ferricytochrome c [mitochondrion] | several | - | KLMA_20798 | -
2 ferricytochrome c[m]+1.5 H+[m]+ubiquinol-6[m]=>2 ferrocytochrome c[m]+1.5 H+[c]+ubiquinone-6[m] | 1.5 H+ [mitochondrion] + ubiquinol-6 [mitochondrion] + 2 ferricytochrome c [mitochondrion] => 1.5 H+ [cytoplasm] + ubiquinone-6 [mitochondrion] + 2 ferrocytochrome c [mitochondrion] | several | - | KLMA_90003 | -
4 ferrocytochrome c[m]+6 H+[m]+oxygen[m]=>4 ferricytochrome c[m]+6 H+[c]+2 H2O[m] | 6 H+ [mitochondrion] + 4 ferrocytochrome c [mitochondrion] + oxygen [mitochondrion] => 6 H+ [cytoplasm] + 2 H2O [mitochondrion] + 4 ferricytochrome c [mitochondrion] | several | - | KLMA_90009 | -
2 ferricytochrome c[m]+1.5 H+[m]+ubiquinol-6[m]=>2 ferrocytochrome c[m]+1.5 H+[c]+ubiquinone-6[m] | 1.5 H+ [mitochondrion] + ubiquinol-6 [mitochondrion] + 2 ferricytochrome c [mitochondrion] => 1.5 H+ [cytoplasm] + ubiquinone-6 [mitochondrion] + 2 ferrocytochrome c [mitochondrion] | several | - | KLMA_30267 | -
4 ferrocytochrome c[m]+6 H+[m]+oxygen[m]=>4 ferricytochrome c[m]+6 H+[c]+2 H2O[m] | 6 H+ [mitochondrion] + 4 ferrocytochrome c [mitochondrion] + oxygen [mitochondrion] => 6 H+ [cytoplasm] + 2 H2O [mitochondrion] + 4 ferricytochrome c [mitochondrion] | several | - | KLMA_70307 | -
4 ferrocytochrome c[m]+6 H+[m]+oxygen[m]=>4 ferricytochrome c[m]+6 H+[c]+2 H2O[m] | 6 H+ [mitochondrion] + 4 ferrocytochrome c [mitochondrion] + oxygen [mitochondrion] => 6 H+ [cytoplasm] + 2 H2O [mitochondrion] + 4 ferricytochrome c [mitochondrion] | several | - | KLMA_90002 | -
4 ferrocytochrome c[m]+6 H+[m]+oxygen[m]=>4 ferricytochrome c[m]+6 H+[c]+2 H2O[m] | 6 H+ [mitochondrion] + 4 ferrocytochrome c [mitochondrion] + oxygen [mitochondrion] => 6 H+ [cytoplasm] + 2 H2O [mitochondrion] + 4 ferricytochrome c [mitochondrion] | several | - | KLMA_90011 | -
4 ferrocytochrome c[m]+6 H+[m]+oxygen[m]=>4 ferricytochrome c[m]+6 H+[c]+2 H2O[m] | 6 H+ [mitochondrion] + 4 ferrocytochrome c [mitochondrion] + oxygen [mitochondrion] => 6 H+ [cytoplasm] + 2 H2O [mitochondrion] + 4 ferricytochrome c [mitochondrion] | several | - | KLMA_80159 | -
4 ferrocytochrome c[m]+6 H+[m]+oxygen[m]=>4 ferricytochrome c[m]+6 H+[c]+2 H2O[m] | 6 H+ [mitochondrion] + 4 ferrocytochrome c [mitochondrion] + oxygen [mitochondrion] => 6 H+ [cytoplasm] + 2 H2O [mitochondrion] + 4 ferricytochrome c [mitochondrion] | several | - | KLMA_80322 | -
4 ferrocytochrome c[m]+6 H+[m]+oxygen[m]=>4 ferricytochrome c[m]+6 H+[c]+2 H2O[m] | 6 H+ [mitochondrion] + 4 ferrocytochrome c [mitochondrion] + oxygen [mitochondrion] => 6 H+ [cytoplasm] + 2 H2O [mitochondrion] + 4 ferricytochrome c [mitochondrion] | several | - | KLMA_40468 | -
4 ferrocytochrome c[m]+6 H+[m]+oxygen[m]=>4 ferricytochrome c[m]+6 H+[c]+2 H2O[m] | 6 H+ [mitochondrion] + 4 ferrocytochrome c [mitochondrion] + oxygen [mitochondrion] => 6 H+ [cytoplasm] + 2 H2O [mitochondrion] + 4 ferricytochrome c [mitochondrion] | several | - | KLMA_40467 | -
4 ferrocytochrome c[m]+6 H+[m]+oxygen[m]=>4 ferricytochrome c[m]+6 H+[c]+2 H2O[m] | 6 H+ [mitochondrion] + 4 ferrocytochrome c [mitochondrion] + oxygen [mitochondrion] => 6 H+ [cytoplasm] + 2 H2O [mitochondrion] + 4 ferricytochrome c [mitochondrion] | several | - | KLMA_40511 | -
4 ferrocytochrome c[m]+6 H+[m]+oxygen[m]=>4 ferricytochrome c[m]+6 H+[c]+2 H2O[m] | 6 H+ [mitochondrion] + 4 ferrocytochrome c [mitochondrion] + oxygen [mitochondrion] => 6 H+ [cytoplasm] + 2 H2O [mitochondrion] + 4 ferricytochrome c [mitochondrion] | several | - | KLMA_60198 | -
Acetyl-CoA:carbon-dioxide ligase (ADP-forming) | acetyl-CoA [cytoplasm] + carboxybiotin-carboxyl-carrier protein [mitochondrion] => malonyl-CoA [mitochondrion] + holo-[carboxylase] [mitochondrion] | several | - | KLMA_60469 | -
Acetyl-CoA:carbon-dioxide ligase (ADP-forming) | malonyl-CoA [mitochondrion] + holo-[carboxylase] [mitochondrion] => acetyl-CoA [cytoplasm] + carboxybiotin-carboxyl-carrier protein [mitochondrion] | several | - | KLMA_60469 | -
acetyl-CoA:3-methyl-2-oxobutanoate C-acetyltransferase (thioester-hydrolysing, carboxymethyl-forming); | acetyl-CoA [cytoplasm] + H2O [cytoplasm] + 3-methyl-2-oxobutanoate [cytoplasm] => CoA [cytoplasm] + 2-isopropylmalate [cytoplasm] + H+ [extracellular] | several | - | KLMA_50402 | -
diffusion: 2-isopropylmalate [m]<=>[c] | 2-isopropylmalate [cytoplasm] => 2-isopropylmalate [mitochondrion] | several | - | KLMA_60040 | -
diffusion: 2-isopropylmalate [m]<=>[c] | 2-isopropylmalate [mitochondrion] => 2-isopropylmalate [cytoplasm] | several | - | KLMA_60040 | -
diffusion: 2-isopropylmalate[c]<=>[e] | 2-isopropylmalate [cytoplasm] <=> 2-isopropylmalate [extracellular] | several | - | - | -
diffusion: 2-isopropylmalate [m]=>[c] | 2-isopropylmalate [mitochondrion] => 2-isopropylmalate [cytoplasm] | several | - | KLMA_30208 | -
acetyl-CoA:3-methyl-2-oxobutanoate C-acetyltransferase (thioester-hydrolysing, carboxymethyl-forming); | acetyl-CoA [cytoplasm] + H2O [cytoplasm] + 3-methyl-2-oxobutanoate [cytoplasm] => CoA [cytoplasm] + 2-isopropylmalate [cytoplasm] + H+ [extracellular] | several | - | KLMA_60226 | -
active diffusion: 4-aminobenzoate [c]=>[e] | ATP [cytoplasm] + H2O [cytoplasm] + 4-aminobenzoate [cytoplasm] => H+ [cytoplasm] + ADP [cytoplasm] + phosphate [cytoplasm] + 4-aminobenzoate [extracellular] | several | - | - | -
diffusion: 4-aminobenzoate [e]<=>[c] | 4-aminobenzoate [extracellular] => 4-aminobenzoate [cytoplasm] | several | - | KLMA_20691 | -
diffusion: 4-aminobenzoate [e]<=>[c] | 4-aminobenzoate [cytoplasm] => 4-aminobenzoate [extracellular] | several | - | KLMA_20691 | -
diffusion: 4-aminobenzoate [e]<=>[c] | 4-aminobenzoate [extracellular] => 4-aminobenzoate [cytoplasm] | several | - | KLMA_60040 | -
diffusion: 4-aminobenzoate [e]<=>[c] | 4-aminobenzoate [cytoplasm] => 4-aminobenzoate [extracellular] | several | - | KLMA_60040 | -
diffusion: 4-aminobenzoate [e]<=>[c] | 4-aminobenzoate [extracellular] => 4-aminobenzoate [cytoplasm] | several | - | KLMA_20459 | -
diffusion: 4-aminobenzoate [e]<=>[c] | 4-aminobenzoate [cytoplasm] => 4-aminobenzoate [extracellular] | several | - | KLMA_20459 | -
diffusion: 4-aminobenzoate [e]<=>[c] | 4-aminobenzoate [extracellular] => 4-aminobenzoate [cytoplasm] | several | - | KLMA_80367 | -
diffusion: 4-aminobenzoate [e]<=>[c] | 4-aminobenzoate [cytoplasm] => 4-aminobenzoate [extracellular] | several | - | KLMA_80367 | -
diffusion: 4-aminobenzoate [e]<=>[c] | 4-aminobenzoate [extracellular] => 4-aminobenzoate [cytoplasm] | several | - | KLMA_50592 | -
diffusion: 4-aminobenzoate [e]<=>[c] | 4-aminobenzoate [cytoplasm] => 4-aminobenzoate [extracellular] | several | - | KLMA_50592 | -
diffusion: 4-aminobenzoate [e]<=>[c] | 4-aminobenzoate [extracellular] => 4-aminobenzoate [cytoplasm] | several | - | KLMA_10712 | -
diffusion: 4-aminobenzoate [e]<=>[c] | 4-aminobenzoate [cytoplasm] => 4-aminobenzoate [extracellular] | several | - | KLMA_10712 | -
diffusion: 4-aminobenzoate [e]<=>[c] | 4-aminobenzoate [extracellular] => 4-aminobenzoate [cytoplasm] | several | - | KLMA_50274 | -
diffusion: 4-aminobenzoate [e]<=>[c] | 4-aminobenzoate [cytoplasm] => 4-aminobenzoate [extracellular] | several | - | KLMA_50274 | -
active diffusion: adenosine [c]=>[e] | ATP [cytoplasm] + H2O [cytoplasm] + adenosine [cytoplasm] => H+ [cytoplasm] + ADP [cytoplasm] + phosphate [cytoplasm] + adenosine [extracellular] | several | - | KLMA_20471 | -
active diffusion: adenosine [e]=>[c] | ATP [cytoplasm] + H2O [cytoplasm] + adenosine [extracellular] => H+ [cytoplasm] + ADP [cytoplasm] + phosphate [cytoplasm] + adenosine [cytoplasm] | several | - | KLMA_10655 | -
active diffusion: adenosine [c]=>[e] | ATP [cytoplasm] + H2O [cytoplasm] + adenosine [cytoplasm] => H+ [cytoplasm] + ADP [cytoplasm] + phosphate [cytoplasm] + adenosine [extracellular] | several | - | KLMA_10655 | -
active diffusion: adenosine [e]=>[c] | ATP [cytoplasm] + H2O [cytoplasm] + adenosine [extracellular] => H+ [cytoplasm] + ADP [cytoplasm] + phosphate [cytoplasm] + adenosine [cytoplasm] | several | - | KLMA_40244 | -
active diffusion: adenosine [c]=>[e] | ATP [cytoplasm] + H2O [cytoplasm] + adenosine [cytoplasm] => H+ [cytoplasm] + ADP [cytoplasm] + phosphate [cytoplasm] + adenosine [extracellular] | several | - | KLMA_40244 | -
active diffusion: adenosine [e]=>[c] | ATP [cytoplasm] + H2O [cytoplasm] + adenosine [extracellular] => H+ [cytoplasm] + ADP [cytoplasm] + phosphate [cytoplasm] + adenosine [cytoplasm] | several | - | KLMA_40245 | -
active diffusion: adenosine [c]=>[e] | ATP [cytoplasm] + H2O [cytoplasm] + adenosine [cytoplasm] => H+ [cytoplasm] + ADP [cytoplasm] + phosphate [cytoplasm] + adenosine [extracellular] | several | - | KLMA_40245 | -
active diffusion: adenosine [e]=>[c] | ATP [cytoplasm] + H2O [cytoplasm] + adenosine [extracellular] => H+ [cytoplasm] + ADP [cytoplasm] + phosphate [cytoplasm] + adenosine [cytoplasm] | several | - | KLMA_10653 | -
active diffusion: adenosine [c]=>[e] | ATP [cytoplasm] + H2O [cytoplasm] + adenosine [cytoplasm] => H+ [cytoplasm] + ADP [cytoplasm] + phosphate [cytoplasm] + adenosine [extracellular] | several | - | KLMA_10653 | -
antiport: adenosine vs H+ [c]<=>[e] | H+ [cytoplasm] + adenosine [extracellular] => adenosine [cytoplasm] + H+ [extracellular] | several | - | KLMA_30001 | -
antiport: adenosine vs H+ [c]<=>[e] | adenosine [cytoplasm] + H+ [extracellular] => H+ [cytoplasm] + adenosine [extracellular] | several | - | KLMA_30001 | -
antiport: adenosine vs H+ [c]<=>[e] | H+ [cytoplasm] + adenosine [extracellular] => adenosine [cytoplasm] + H+ [extracellular] | several | - | KLMA_50001 | -
antiport: adenosine vs H+ [c]<=>[e] | adenosine [cytoplasm] + H+ [extracellular] => H+ [cytoplasm] + adenosine [extracellular] | several | - | KLMA_50001 | -
antiport: adenosine vs H+ [c]<=>[e] | H+ [cytoplasm] + adenosine [extracellular] => adenosine [cytoplasm] + H+ [extracellular] | several | - | KLMA_50327 | -
antiport: adenosine vs H+ [c]<=>[e] | adenosine [cytoplasm] + H+ [extracellular] => H+ [cytoplasm] + adenosine [extracellular] | several | - | KLMA_50327 | -
antiport: adenosine vs H+ [c]<=>[e] | H+ [cytoplasm] + adenosine [extracellular] => adenosine [cytoplasm] + H+ [extracellular] | several | - | KLMA_60558 | -
antiport: adenosine vs H+ [c]<=>[e] | adenosine [cytoplasm] + H+ [extracellular] => H+ [cytoplasm] + adenosine [extracellular] | several | - | KLMA_60558 | -
antiport: adenosine vs H+ [c]<=>[e] | H+ [cytoplasm] + adenosine [extracellular] => adenosine [cytoplasm] + H+ [extracellular] | several | - | KLMA_70001 | -
antiport: adenosine vs H+ [c]<=>[e] | adenosine [cytoplasm] + H+ [extracellular] => H+ [cytoplasm] + adenosine [extracellular] | several | - | KLMA_70001 | -
antiport: adenosine vs H+ [c]<=>[e] | H+ [cytoplasm] + adenosine [extracellular] => adenosine [cytoplasm] + H+ [extracellular] | several | - | KLMA_50233 | -
antiport: adenosine vs H+ [c]<=>[e] | adenosine [cytoplasm] + H+ [extracellular] => H+ [cytoplasm] + adenosine [extracellular] | several | - | KLMA_50233 | -
antiport: adenosine vs H+ [c]<=>[e] | H+ [cytoplasm] + adenosine [extracellular] => adenosine [cytoplasm] + H+ [extracellular] | several | - | KLMA_30276 | -
antiport: adenosine vs H+ [c]<=>[e] | adenosine [cytoplasm] + H+ [extracellular] => H+ [cytoplasm] + adenosine [extracellular] | several | - | KLMA_30276 | -
antiport: adenosine vs H+ [c]<=>[e] | H+ [cytoplasm] + adenosine [extracellular] => adenosine [cytoplasm] + H+ [extracellular] | several | - | KLMA_40096 | -
antiport: adenosine vs H+ [c]<=>[e] | adenosine [cytoplasm] + H+ [extracellular] => H+ [cytoplasm] + adenosine [extracellular] | several | - | KLMA_40096 | -
antiport: adenosine vs H+ [c]<=>[e] | H+ [cytoplasm] + adenosine [extracellular] => adenosine [cytoplasm] + H+ [extracellular] | several | - | KLMA_20544 | -
antiport: adenosine vs H+ [c]<=>[e] | adenosine [cytoplasm] + H+ [extracellular] => H+ [cytoplasm] + adenosine [extracellular] | several | - | KLMA_20544 | -
antiport: adenosine vs H+ [c]<=>[e] | H+ [cytoplasm] + adenosine [extracellular] => adenosine [cytoplasm] + H+ [extracellular] | several | - | KLMA_20151 | -
antiport: adenosine vs H+ [c]<=>[e] | adenosine [cytoplasm] + H+ [extracellular] => H+ [cytoplasm] + adenosine [extracellular] | several | - | KLMA_20151 | -
antiport: adenosine vs H+ [c]<=>[e] | H+ [cytoplasm] + adenosine [extracellular] => adenosine [cytoplasm] + H+ [extracellular] | several | - | KLMA_80174 | -
antiport: adenosine vs H+ [c]<=>[e] | adenosine [cytoplasm] + H+ [extracellular] => H+ [cytoplasm] + adenosine [extracellular] | several | - | KLMA_80174 | -
antiport: adenosine vs H+ [c]<=>[e] | H+ [cytoplasm] + adenosine [extracellular] => adenosine [cytoplasm] + H+ [extracellular] | several | - | KLMA_40084 | -
antiport: adenosine vs H+ [c]<=>[e] | adenosine [cytoplasm] + H+ [extracellular] => H+ [cytoplasm] + adenosine [extracellular] | several | - | KLMA_40084 | -
antiport: adenosine vs H+ [c]<=>[e] | H+ [cytoplasm] + adenosine [extracellular] => adenosine [cytoplasm] + H+ [extracellular] | several | - | KLMA_50139 | -
antiport: adenosine vs H+ [c]<=>[e] | adenosine [cytoplasm] + H+ [extracellular] => H+ [cytoplasm] + adenosine [extracellular] | several | - | KLMA_50139 | -
antiport: adenosine vs H+ [c]<=>[e] | H+ [cytoplasm] + adenosine [extracellular] => adenosine [cytoplasm] + H+ [extracellular] | several | - | KLMA_10519 | -
antiport: adenosine vs H+ [c]<=>[e] | adenosine [cytoplasm] + H+ [extracellular] => H+ [cytoplasm] + adenosine [extracellular] | several | - | KLMA_10519 | -
antiport: adenosine vs H+ [c]<=>[e] | H+ [cytoplasm] + adenosine [extracellular] => adenosine [cytoplasm] + H+ [extracellular] | several | - | KLMA_10008 | -
antiport: adenosine vs H+ [c]<=>[e] | adenosine [cytoplasm] + H+ [extracellular] => H+ [cytoplasm] + adenosine [extracellular] | several | - | KLMA_10008 | -
antiport: adenosine vs H+ [c]<=>[e] | H+ [cytoplasm] + adenosine [extracellular] => adenosine [cytoplasm] + H+ [extracellular] | several | - | KLMA_10010 | -
antiport: adenosine vs H+ [c]<=>[e] | adenosine [cytoplasm] + H+ [extracellular] => H+ [cytoplasm] + adenosine [extracellular] | several | - | KLMA_10010 | -
antiport: adenosine vs H+ [c]<=>[e] | H+ [cytoplasm] + adenosine [extracellular] => adenosine [cytoplasm] + H+ [extracellular] | several | - | KLMA_40087 | -
antiport: adenosine vs H+ [c]<=>[e] | adenosine [cytoplasm] + H+ [extracellular] => H+ [cytoplasm] + adenosine [extracellular] | several | - | KLMA_40087 | -
antiport: adenosine vs H+ [c]<=>[e] | H+ [cytoplasm] + adenosine [extracellular] => adenosine [cytoplasm] + H+ [extracellular] | several | - | KLMA_10789 | -
antiport: adenosine vs H+ [c]<=>[e] | adenosine [cytoplasm] + H+ [extracellular] => H+ [cytoplasm] + adenosine [extracellular] | several | - | KLMA_10789 | -
antiport: adenosine vs H+ [c]<=>[e] | H+ [cytoplasm] + adenosine [extracellular] => adenosine [cytoplasm] + H+ [extracellular] | several | - | KLMA_40627 | -
antiport: adenosine vs H+ [c]<=>[e] | adenosine [cytoplasm] + H+ [extracellular] => H+ [cytoplasm] + adenosine [extracellular] | several | - | KLMA_40627 | -
antiport: adenosine vs H+ [c]<=>[e] | H+ [cytoplasm] + adenosine [extracellular] => adenosine [cytoplasm] + H+ [extracellular] | several | - | KLMA_80071 | -
antiport: adenosine vs H+ [c]<=>[e] | adenosine [cytoplasm] + H+ [extracellular] => H+ [cytoplasm] + adenosine [extracellular] | several | - | KLMA_80071 | -
antiport: adenosine vs H+ [c]<=>[e] | H+ [cytoplasm] + adenosine [extracellular] => adenosine [cytoplasm] + H+ [extracellular] | several | - | KLMA_10009 | -
antiport: adenosine vs H+ [c]<=>[e] | adenosine [cytoplasm] + H+ [extracellular] => H+ [cytoplasm] + adenosine [extracellular] | several | - | KLMA_10009 | -
diffusion: adenosine [e]<=>[c] | adenosine [extracellular] => adenosine [cytoplasm] | several | - | KLMA_30234 | -
diffusion: adenosine [e]<=>[c] | adenosine [cytoplasm] => adenosine [extracellular] | several | - | KLMA_30234 | -
active diffusion: butanoic acid [c]=>[e] | ATP [cytoplasm] + H2O [cytoplasm] + butanoic acid [cytoplasm] => H+ [cytoplasm] + ADP [cytoplasm] + phosphate [cytoplasm] + butanoic acid [extracellular] | several | - | KLMA_20644 | -
diffusion: butanoic acid [e]<=>[c] | butanoic acid [extracellular] => butanoic acid [cytoplasm] | several | - | KLMA_20691 | -
active diffusion: butanoic acid [c]=>[e] | ATP [cytoplasm] + H2O [cytoplasm] + butanoic acid [cytoplasm] => H+ [cytoplasm] + ADP [cytoplasm] + phosphate [cytoplasm] + butanoic acid [extracellular] | several | - | KLMA_50118 | -
diffusion: butanoic acid [e]<=>[c] | butanoic acid [extracellular] => butanoic acid [cytoplasm] | several | - | KLMA_20459 | -
active diffusion: butanoic acid [c]=>[e] | ATP [cytoplasm] + H2O [cytoplasm] + butanoic acid [cytoplasm] => H+ [cytoplasm] + ADP [cytoplasm] + phosphate [cytoplasm] + butanoic acid [extracellular] | several | - | KLMA_70191 | -
diffusion: butanoic acid [e]<=>[c] | butanoic acid [extracellular] => butanoic acid [cytoplasm] | several | - | KLMA_80367 | -
active diffusion: butanoic acid [c]=>[e] | ATP [cytoplasm] + H2O [cytoplasm] + butanoic acid [cytoplasm] => H+ [cytoplasm] + ADP [cytoplasm] + phosphate [cytoplasm] + butanoic acid [extracellular] | several | - | KLMA_10710 | -
diffusion: butanoic acid [e]<=>[c] | butanoic acid [extracellular] => butanoic acid [cytoplasm] | several | - | KLMA_50592 | -
active diffusion: butanoic acid [c]=>[e] | ATP [cytoplasm] + H2O [cytoplasm] + butanoic acid [cytoplasm] => H+ [cytoplasm] + ADP [cytoplasm] + phosphate [cytoplasm] + butanoic acid [extracellular] | several | - | KLMA_50290 | -
diffusion: butanoic acid [e]<=>[c] | butanoic acid [extracellular] => butanoic acid [cytoplasm] | several | - | KLMA_10712 | -
diffusion: butanoic acid [e]<=>[c] | butanoic acid [cytoplasm] => butanoic acid [extracellular] | several | - | KLMA_20691 | -
diffusion: butanoic acid [e]<=>[c] | butanoic acid [extracellular] => butanoic acid [cytoplasm] | several | - | KLMA_50274 | -
diffusion: butanoic acid [e]<=>[c] | butanoic acid [cytoplasm] => butanoic acid [extracellular] | several | - | KLMA_20459 | -
diffusion: butanoic acid [e]<=>[c] | butanoic acid [cytoplasm] => butanoic acid [extracellular] | several | - | KLMA_80367 | -
diffusion: butanoic acid [e]<=>[c] | butanoic acid [cytoplasm] => butanoic acid [extracellular] | several | - | KLMA_50592 | -
diffusion: butanoic acid [e]<=>[c] | butanoic acid [cytoplasm] => butanoic acid [extracellular] | several | - | KLMA_10712 | -
diffusion: butanoic acid [e]<=>[c] | butanoic acid [cytoplasm] => butanoic acid [extracellular] | several | - | KLMA_50274 | -
active diffusion: D-glucitol [c]=>[e] | ATP [cytoplasm] + H2O [cytoplasm] + D-glucitol [cytoplasm] => H+ [cytoplasm] + ADP [cytoplasm] + phosphate [cytoplasm] + D-glucitol [extracellular] | several | - | KLMA_80322 | -
active diffusion: D-glucitol [e]=>[c] | ATP [cytoplasm] + H2O [cytoplasm] + D-glucitol [extracellular] => H+ [cytoplasm] + ADP [cytoplasm] + phosphate [cytoplasm] + D-glucitol [cytoplasm] | several | - | KLMA_10655 | -
active diffusion: D-glucitol [c]=>[e] | ATP [cytoplasm] + H2O [cytoplasm] + D-glucitol [cytoplasm] => H+ [cytoplasm] + ADP [cytoplasm] + phosphate [cytoplasm] + D-glucitol [extracellular] | several | - | KLMA_20424 | -
active diffusion: D-glucitol [e]=>[c] | ATP [cytoplasm] + H2O [cytoplasm] + D-glucitol [extracellular] => H+ [cytoplasm] + ADP [cytoplasm] + phosphate [cytoplasm] + D-glucitol [cytoplasm] | several | - | KLMA_40244 | -
active diffusion: D-glucitol [c]=>[e] | ATP [cytoplasm] + H2O [cytoplasm] + D-glucitol [cytoplasm] => H+ [cytoplasm] + ADP [cytoplasm] + phosphate [cytoplasm] + D-glucitol [extracellular] | several | - | KLMA_10811 | -
active diffusion: D-glucitol [e]=>[c] | ATP [cytoplasm] + H2O [cytoplasm] + D-glucitol [extracellular] => H+ [cytoplasm] + ADP [cytoplasm] + phosphate [cytoplasm] + D-glucitol [cytoplasm] | several | - | KLMA_40245 | -
active diffusion: D-glucitol [c]=>[e] | ATP [cytoplasm] + H2O [cytoplasm] + D-glucitol [cytoplasm] => H+ [cytoplasm] + ADP [cytoplasm] + phosphate [cytoplasm] + D-glucitol [extracellular] | several | - | KLMA_20093 | -
active diffusion: D-glucitol [e]=>[c] | ATP [cytoplasm] + H2O [cytoplasm] + D-glucitol [extracellular] => H+ [cytoplasm] + ADP [cytoplasm] + phosphate [cytoplasm] + D-glucitol [cytoplasm] | several | - | KLMA_10653 | -
active diffusion: D-glucitol [c]=>[e] | ATP [cytoplasm] + H2O [cytoplasm] + D-glucitol [cytoplasm] => H+ [cytoplasm] + ADP [cytoplasm] + phosphate [cytoplasm] + D-glucitol [extracellular] | several | - | KLMA_50087 | -
symport: D-glucitol, H+ [e]<=>[c] | H+ [extracellular] + D-glucitol [extracellular] => H+ [cytoplasm] + D-glucitol [cytoplasm] | several | - | KLMA_50362 | -
active diffusion: D-glucitol [c]=>[e] | ATP [cytoplasm] + H2O [cytoplasm] + D-glucitol [cytoplasm] => H+ [cytoplasm] + ADP [cytoplasm] + phosphate [cytoplasm] + D-glucitol [extracellular] | several | - | KLMA_10353 | -
symport: D-glucitol, H+ [e]<=>[c] | H+ [extracellular] + D-glucitol [extracellular] => H+ [cytoplasm] + D-glucitol [cytoplasm] | several | - | KLMA_20402 | -
active diffusion: D-glucitol [c]=>[e] | ATP [cytoplasm] + H2O [cytoplasm] + D-glucitol [cytoplasm] => H+ [cytoplasm] + ADP [cytoplasm] + phosphate [cytoplasm] + D-glucitol [extracellular] | several | - | KLMA_60294 | -
symport: D-glucitol, H+ [e]<=>[c] | H+ [extracellular] + D-glucitol [extracellular] => H+ [cytoplasm] + D-glucitol [cytoplasm] | several | - | KLMA_20580 | -
active diffusion: D-glucitol [c]=>[e] | ATP [cytoplasm] + H2O [cytoplasm] + D-glucitol [cytoplasm] => H+ [cytoplasm] + ADP [cytoplasm] + phosphate [cytoplasm] + D-glucitol [extracellular] | several | - | KLMA_50195 | -
symport: D-glucitol, H+ [e]<=>[c] | H+ [extracellular] + D-glucitol [extracellular] => H+ [cytoplasm] + D-glucitol [cytoplasm] | several | - | KLMA_70050 | -
active diffusion: D-glucitol [c]=>[e] | ATP [cytoplasm] + H2O [cytoplasm] + D-glucitol [cytoplasm] => H+ [cytoplasm] + ADP [cytoplasm] + phosphate [cytoplasm] + D-glucitol [extracellular] | several | - | KLMA_20731 | -
symport: D-glucitol, H+ [e]<=>[c] | H+ [extracellular] + D-glucitol [extracellular] => H+ [cytoplasm] + D-glucitol [cytoplasm] | several | - | KLMA_20830 | -
active diffusion: D-glucitol [c]=>[e] | ATP [cytoplasm] + H2O [cytoplasm] + D-glucitol [cytoplasm] => H+ [cytoplasm] + ADP [cytoplasm] + phosphate [cytoplasm] + D-glucitol [extracellular] | several | - | KLMA_70202 | -
symport: D-glucitol, H+ [e]<=>[c] | H+ [extracellular] + D-glucitol [extracellular] => H+ [cytoplasm] + D-glucitol [cytoplasm] | several | - | KLMA_30010 | -
active diffusion: D-glucitol [c]=>[e] | ATP [cytoplasm] + H2O [cytoplasm] + D-glucitol [cytoplasm] => H+ [cytoplasm] + ADP [cytoplasm] + phosphate [cytoplasm] + D-glucitol [extracellular] | several | - | KLMA_40309 | -
symport: D-glucitol, H+ [e]<=>[c] | H+ [extracellular] + D-glucitol [extracellular] => H+ [cytoplasm] + D-glucitol [cytoplasm] | several | - | KLMA_30728 | -
active diffusion: D-glucitol [c]=>[e] | ATP [cytoplasm] + H2O [cytoplasm] + D-glucitol [cytoplasm] => H+ [cytoplasm] + ADP [cytoplasm] + phosphate [cytoplasm] + D-glucitol [extracellular] | several | - | KLMA_30456 | -
symport: D-glucitol, H+ [e]<=>[c] | H+ [extracellular] + D-glucitol [extracellular] => H+ [cytoplasm] + D-glucitol [cytoplasm] | several | - | KLMA_80005 | -
active diffusion: D-glucitol [c]=>[e] | ATP [cytoplasm] + H2O [cytoplasm] + D-glucitol [cytoplasm] => H+ [cytoplasm] + ADP [cytoplasm] + phosphate [cytoplasm] + D-glucitol [extracellular] | several | - | KLMA_40459 | -
symport: D-glucitol, H+ [e]<=>[c] | H+ [extracellular] + D-glucitol [extracellular] => H+ [cytoplasm] + D-glucitol [cytoplasm] | several | - | KLMA_20638 | -
active diffusion: D-glucitol [c]=>[e] | ATP [cytoplasm] + H2O [cytoplasm] + D-glucitol [cytoplasm] => H+ [cytoplasm] + ADP [cytoplasm] + phosphate [cytoplasm] + D-glucitol [extracellular] | several | - | KLMA_40511 | -
symport: D-glucitol, H+ [e]<=>[c] | H+ [extracellular] + D-glucitol [extracellular] => H+ [cytoplasm] + D-glucitol [cytoplasm] | several | - | KLMA_50363 | -
active diffusion: D-glucitol [c]=>[e] | ATP [cytoplasm] + H2O [cytoplasm] + D-glucitol [cytoplasm] => H+ [cytoplasm] + ADP [cytoplasm] + phosphate [cytoplasm] + D-glucitol [extracellular] | several | - | KLMA_60198 | -
symport: D-glucitol, H+ [e]<=>[c] | H+ [extracellular] + D-glucitol [extracellular] => H+ [cytoplasm] + D-glucitol [cytoplasm] | several | - | KLMA_10545 | -
active diffusion: D-glucitol [c]=>[e] | ATP [cytoplasm] + H2O [cytoplasm] + D-glucitol [cytoplasm] => H+ [cytoplasm] + ADP [cytoplasm] + phosphate [cytoplasm] + D-glucitol [extracellular] | several | - | KLMA_70295 | -
symport: D-glucitol, H+ [e]<=>[c] | H+ [extracellular] + D-glucitol [extracellular] => H+ [cytoplasm] + D-glucitol [cytoplasm] | several | - | KLMA_50364 | -
active diffusion: D-glucitol [c]=>[e] | ATP [cytoplasm] + H2O [cytoplasm] + D-glucitol [cytoplasm] => H+ [cytoplasm] + ADP [cytoplasm] + phosphate [cytoplasm] + D-glucitol [extracellular] | several | - | KLMA_20626 | -
symport: D-glucitol, H+ [e]<=>[c] | H+ [extracellular] + D-glucitol [extracellular] => H+ [cytoplasm] + D-glucitol [cytoplasm] | several | - | KLMA_60507 | -
active diffusion: D-glucitol [c]=>[e] | ATP [cytoplasm] + H2O [cytoplasm] + D-glucitol [cytoplasm] => H+ [cytoplasm] + ADP [cytoplasm] + phosphate [cytoplasm] + D-glucitol [extracellular] | several | - | KLMA_20193 | -
symport: D-glucitol, H+ [e]<=>[c] | H+ [extracellular] + D-glucitol [extracellular] => H+ [cytoplasm] + D-glucitol [cytoplasm] | several | - | KLMA_30607 | -
active diffusion: D-glucitol [c]=>[e] | ATP [cytoplasm] + H2O [cytoplasm] + D-glucitol [cytoplasm] => H+ [cytoplasm] + ADP [cytoplasm] + phosphate [cytoplasm] + D-glucitol [extracellular] | several | - | KLMA_80337 | -
symport: D-glucitol, H+ [e]<=>[c] | H+ [extracellular] + D-glucitol [extracellular] => H+ [cytoplasm] + D-glucitol [cytoplasm] | several | - | KLMA_60180 | -
active diffusion: D-glucitol [c]=>[e] | ATP [cytoplasm] + H2O [cytoplasm] + D-glucitol [cytoplasm] => H+ [cytoplasm] + ADP [cytoplasm] + phosphate [cytoplasm] + D-glucitol [extracellular] | several | - | KLMA_50550 | -
symport: D-glucitol, H+ [e]<=>[c] | H+ [extracellular] + D-glucitol [extracellular] => H+ [cytoplasm] + D-glucitol [cytoplasm] | several | - | KLMA_70145 | -
symport: D-glucitol, H+ [e]<=>[c] | H+ [cytoplasm] + D-glucitol [cytoplasm] => H+ [extracellular] + D-glucitol [extracellular] | several | - | KLMA_50362 | -
symport: D-glucitol, H+ [e]<=>[c] | H+ [extracellular] + D-glucitol [extracellular] => H+ [cytoplasm] + D-glucitol [cytoplasm] | several | - | KLMA_80101 | -

Subsystem: Transport